One subsystem of AGORA2 Lactobacillus rhamnosus HN001, a genome-scale metabolic model of Lactobacillus rhamnosus HN001, version 2.01: 22 reactions and 43 genes.
Reactions are grouped by the subsystem they have in other AGORA2 strains.

1. L-Citramalyl-CoA hydro-lyase
   (3S)-citramalyl-CoA(5-) <=> H2O + itaconyl-CoA(5-)  (cytoplasm)
   Genes: WP_005686527.1

2. Acyl-CoA hydrolase
   Acyl coenzyme A + H2O <=> R total + CoA + 2 H+  (cytoplasm)
   Genes: LRH_RS02675

3. (R)-Acetoin racemase
   (R)-Acetoin <=> (S)-Acetoin  (cytoplasm)
   Genes: LRH_RS12025 or WP_005684370.1

4. alcohol dehydrogenase (glycerol), EC 1.1.1.1
   D-Glyceraldehyde + H+ + NADH <=> Glycerol + NAD+  (cytoplasm)
   Genes: LRH_RS04370 or WP_048516626.1 or WP_005687935.1 or LRH_RS07590 or WP_005685712.1

5. alcohol dehydrogenase (butanol), EC 1.1.1.-
   butanol + NAD+ <=> Butanal + H+ + NADH  (cytoplasm)
   Genes: unknown gene and (WP_005684749.1 or LRH_RS10500)

6. Dihydroxyacetone phosphotransferase, EC 2.7.1.121
   glycerone + Phosphoenolpyruvate => Dihydroxyacetone phosphate + Pyruvate  (cytoplasm)
   Genes: LRH_RS04835 or LRH_RS04835 or LRH_RS04830 or LRH_RS04825

7. 2-aceto-2-hydroxybutanoate synthase, EC 2.2.1.6
   2-Oxobutanoate + H+ + Pyruvate => (S)-2-Aceto-2-hydroxybutanoate + CO2  (cytoplasm)
   Genes: alsS

8. D-Lactate Dehydrogenase, EC 1.1.1.28
   D-lactate + NAD+ <=> H+ + NADH + Pyruvate  (cytoplasm)
   Genes: LRH_RS02435 or LRH_RS10665 or LRH_RS02435 or LRH_RS10665

9. pyruvate formate lyase, EC 2.3.1.54
   CoA + Pyruvate => Acetyl-CoA + Formate  (cytoplasm)
   Genes: LRH_RS02130 or LRH_RS02135

10. acetaldehyde dehydrogenase (acetylating), EC 1.2.1.10
   Acetaldehyde + CoA + NAD+ <=> Acetyl-CoA + H+ + NADH  (cytoplasm)
   Genes: LRH_RS07590

11. Acetyl-CoA:carbon-dioxide ligase (ADP-forming), EC 6.4.1.2
   Acetyl-CoA + Carboxybiotin-carboxyl-carrier protein => Holocarboxylase (biotin covalent bound to Lys residue of apoC) + Malonyl-CoA  (cytoplasm)
   Genes: LRH_RS10430 and LRH_RS10435

12. phosphotransacetylase, EC 2.3.1.8
   Acetyl-CoA + phosphate <=> Acetyl phosphate + CoA  (cytoplasm)
   Genes: WP_005684559.1 or LRH_RS11280

13. acetate kinase, EC 2.7.2.1
   Acetate + ATP <=> Acetyl phosphate + ADP  (cytoplasm)
   Genes: LRH_RS10720 or WP_005713164.1 or WP_005688033.1 or LRH_RS00840

14. pyruvate oxidase, EC 1.2.2.2
   H2O + Pyruvate + Ubiquinone-8 => Acetate + CO2 + Ubiquinol-8  (cytoplasm)
   Genes: LRH_RS12420

15. pyruvate oxidase, EC 1.2.3.3
   H+ + O2 + phosphate + Pyruvate => Acetyl phosphate + CO2 + Hydrogen peroxide  (cytoplasm)
   Genes: LRH_RS07980 or WP_005685408.1 or WP_005684726.1 or LRH_RS10595 or WP_005684262.1

16. D-Lactate dehydrogenase irreversible, EC 1.1.2.4, 1.1.2.5
   2 Ferricytochrome c + D-lactate => 2 Ferrocytochrome C + 2 H+ + Pyruvate  (cytoplasm)
   Genes: LRH_RS10665 or LRH_RS02435

17. S lactate acetaldehyde lyase formate forming
   L-lactate => Acetaldehyde + Formate  (cytoplasm)
   Genes: WP_005685679.1 or LRH_RS01890 or LRH_RS06905

18. D-lactate dehydrogenase, EC 1.1.2.4
   D-lactate + Ubiquinone-8 => Pyruvate + Ubiquinol-8  (cytoplasm)
   Genes: LRH_RS02435 or LRH_RS10665

19. L-Lactate dehydrogenase, irreversible
   2 Ferricytochrome c + L-lactate => 2 Ferrocytochrome C + 2 H+ + Pyruvate  (cytoplasm)
   Genes: WP_005684194.1 or LRH_RS04290 or LRH_RS07110 or LRH_RS08725 or WP_029943808.1 or LRH_RS12705

20. L-Lactate dehydrogenase (ubiquinone), EC 1.1.2.3
   L-lactate + Ubiquinone-8 => Pyruvate + Ubiquinol-8  (cytoplasm)
   Genes: LRH_RS08725 or WP_029943808.1 or LRH_RS12705 or WP_005684194.1 or LRH_RS04290 or LRH_RS07110

21. L-Lactate dehydrogenase (menaquinone), EC 1.1.2.3
   L-lactate + Menaquinone 8 => Menaquinol 8 + Pyruvate  (cytoplasm)
   Genes: WP_005684194.1 or LRH_RS04290 or LRH_RS07110 or LRH_RS08725 or LRH_RS12705 or WP_029943808.1

22. Malic Enzyme (NADP), EC 1.1.1.40
   L-malate + NADP+ => CO2 + NADPH + Pyruvate  (cytoplasm)
   Genes: LRH_RS06625

Subsystem: Pyruvate metabolism